Biosynthesis of type II polyketide products in Pseudomonas entomophila (strain L48)
Subsystem of Path2Models BMID000000141579, a genome-scale metabolic model of Pseudomonas entomophila (strain L48). It holds 1 reaction and 1 gene.
The model assigns no subsystems; reactions are grouped by the KEGG pathway of their KEGG reaction, so a group may be only a fragment of its pathway. Arrows are two-way because the pipeline did not curate directions.

1. FMNH2:NAD+ oxidoreductase (MNXR55427_i), EC 1.5.1.-, 1.5.1.29, 1.5.1.39, 1.5.1.41, 1.5.1.42
   2 H(+) + NADH(2-) + flavin mononucleotide <-> FMNH2 + NAD(+)  (intracellular)
   Genes: ssuE [PSEEN0217]